Metabolic pathways - Alistipes shahii (part 1 of 4)
KEGG pathway ash01100
Organism: Alistipes shahii (Prokaryotes > Bacteria > Bacteroidota > Alistipes)
Derived from the reference map by orthology, which does not show that the pathway is active here.
Class: Pathway map

## Glycolysis (Embden-Meyerhof pathway), glucose => pyruvate (module M00001, complete in this genome)
1. alpha-D-Glucose <=> alpha-D-Glucose 6-phosphate. ATP + alpha-D-Glucose <=> ADP + alpha-D-Glucose 6-phosphate (R01786, EC 2.7.1.2). Catalysed by glucokinase: AL1_01930, AL1_08270, AL1_11040.
2. alpha-D-Glucose 6-phosphate <=> D-Fructose 6-phosphate (R13199, EC 5.3.1.9). Catalysed by glucose-6-phosphate isomerase: AL1_21660.
3. D-Fructose 6-phosphate <=> D-Fructose 1,6-bisphosphate. ATP + D-Fructose 6-phosphate <=> ADP + D-Fructose 1,6-bisphosphate (R00756, EC 2.7.1.11). Catalysed by 6-phosphofructokinase 1: AL1_31890; ATP-dependent phosphofructokinase / diphosphate-dependent phosphofructokinase: AL1_03080.
4. D-Fructose 1,6-bisphosphate <=> Glycerone phosphate + D-Glyceraldehyde 3-phosphate (R01068, EC 4.1.2.13). Catalysed by fructose-bisphosphate aldolase, class II: AL1_22030; fructose-bisphosphate aldolase, class I: AL1_06580.
5. Glycerone phosphate <=> D-Glyceraldehyde 3-phosphate. D-Glyceraldehyde 3-phosphate <=> Glycerone phosphate (R01015, EC 5.3.1.1). Catalysed by triosephosphate isomerase (TIM): AL1_18110.
6. D-Glyceraldehyde 3-phosphate <=> 3-Phospho-D-glyceroyl phosphate. D-Glyceraldehyde 3-phosphate + Orthophosphate + NAD+ <=> 3-Phospho-D-glyceroyl phosphate + NADH + H+ (R01061, EC 1.2.1.12). Catalysed by glyceraldehyde 3-phosphate dehydrogenase (phosphorylating): AL1_24060.
7. 3-Phospho-D-glyceroyl phosphate <=> 3-Phospho-D-glycerate. ATP + 3-Phospho-D-glycerate <=> ADP + 3-Phospho-D-glyceroyl phosphate (R01512, EC 2.7.2.3). Catalysed by phosphoglycerate kinase: AL1_15750.
8. 3-Phospho-D-glycerate <=> 2-Phospho-D-glycerate. 2-Phospho-D-glycerate <=> 3-Phospho-D-glycerate (R01518, EC 5.4.2.11, 5.4.2.12). Catalysed by 2,3-bisphosphoglycerate-dependent phosphoglycerate mutase: AL1_06560; 2,3-bisphosphoglycerate-independent phosphoglycerate mutase: AL1_03860.
9. 2-Phospho-D-glycerate <=> Phosphoenolpyruvate. 2-Phospho-D-glycerate <=> Phosphoenolpyruvate + H2O (R00658, EC 4.2.1.11). Catalysed by enolase 1/2/3: AL1_23010.
10. Phosphoenolpyruvate <=> Pyruvate. ATP + Pyruvate <=> ADP + Phosphoenolpyruvate (R00200, EC 2.7.1.40). Catalysed by pyruvate kinase: AL1_14040.

## NAD biosynthesis, aspartate => quinolinate => NAD (module M00115, complete in this genome)
1. L-Aspartate <=> Iminoaspartate. L-Aspartate + Oxygen <=> Iminoaspartate + Hydrogen peroxide (R00481, EC 1.4.3.16). Catalysed by L-aspartate oxidase: AL1_22960.
2. Iminoaspartate <=> Quinolinate. Quinolinate + 2 H2O + Orthophosphate <=> Iminoaspartate + Glycerone phosphate (R04292, EC 2.5.1.72). Catalysed by quinolinate synthase: AL1_16040.
3. Quinolinate <=> Nicotinate D-ribonucleotide. Nicotinate D-ribonucleotide + Diphosphate + CO2 <=> Quinolinate + 5-Phospho-alpha-D-ribose 1-diphosphate (R03348, EC 2.4.2.19). Catalysed by nicotinate-nucleotide pyrophosphorylase (carboxylating): AL1_30620.
4. Nicotinate D-ribonucleotide <=> Deamino-NAD+. ATP + Nicotinate D-ribonucleotide <=> Diphosphate + Deamino-NAD+ (R03005, EC 2.7.7.18). Catalysed by nicotinate-nucleotide adenylyltransferase: AL1_06980.
5. Deamino-NAD+ <=> NAD+. ATP + Deamino-NAD+ + L-Glutamine + H2O <=> AMP + Diphosphate + NAD+ + L-Glutamate (R00257, EC 6.3.5.1). Catalysed by NAD+ synthase (glutamine-hydrolysing): AL1_13620, AL1_30490.

## CMP-KDO biosynthesis, ribulose-5P => CMP-KDO (module M00063, complete in this genome)
1. D-Ribulose 5-phosphate <=> D-Arabinose 5-phosphate. D-Arabinose 5-phosphate <=> D-Ribulose 5-phosphate (R01530, EC 5.3.1.13). Catalysed by arabinose-5-phosphate isomerase: AL1_29710.
2. D-Arabinose 5-phosphate <=> 3-Deoxy-D-manno-octulosonate 8-phosphate. 3-Deoxy-D-manno-octulosonate 8-phosphate + Orthophosphate <=> Phosphoenolpyruvate + D-Arabinose 5-phosphate + H2O (R03254, EC 2.5.1.55). Catalysed by 2-dehydro-3-deoxyphosphooctonate aldolase (KDO 8-P synthase): AL1_29720.
3. 3-Deoxy-D-manno-octulosonate 8-phosphate <=> 3-Deoxy-D-manno-octulosonate. 3-Deoxy-D-manno-octulosonate 8-phosphate + H2O <=> 3-Deoxy-D-manno-octulosonate + Orthophosphate (R03350, EC 3.1.3.45). Catalysed by 3-deoxy-D-manno-octulosonate 8-phosphate phosphatase (KDO 8-P phosphatase): AL1_15310.
4. 3-Deoxy-D-manno-octulosonate <=> CMP-3-deoxy-D-manno-octulosonate. CTP + 3-Deoxy-D-manno-octulosonate <=> Diphosphate + CMP-3-deoxy-D-manno-octulosonate (R03351, EC 2.7.7.38). Catalysed by 3-deoxy-manno-octulosonate cytidylyltransferase (CMP-KDO synthetase): AL1_29730.

## Histidine degradation, histidine => N-formiminoglutamate => glutamate (module M00045, complete in this genome)
1. L-Histidine <=> Urocanate. L-Histidine <=> Urocanate + Ammonia (R01168, EC 4.3.1.3). Catalysed by histidine ammonia-lyase: AL1_04590.
2. Urocanate <=> 4-Imidazolone-5-propanoate. 4-Imidazolone-5-propanoate <=> Urocanate + H2O (R02914, EC 4.2.1.49). Catalysed by urocanate hydratase: AL1_04580.
3. 4-Imidazolone-5-propanoate <=> N-Formimino-L-glutamate. 4-Imidazolone-5-propanoate + H2O <=> N-Formimino-L-glutamate (R02288, EC 3.5.2.7). Catalysed by imidazolonepropionase: AL1_04600.
4. N-Formimino-L-glutamate <=> N-Formyl-L-glutamate. Reaction R02286. No gene is listed for this step.
5. N-Formyl-L-glutamate <=> L-Glutamate. Reaction R00525. No gene is listed for this step.
- Alternative to steps 4-5: N-Formimino-L-glutamate <=> L-Glutamate. 5-Formiminotetrahydrofolate + L-Glutamate <=> Tetrahydrofolate + N-Formimino-L-glutamate (R02287, EC 2.1.2.5). Catalysed by glutamate formiminotransferase / formiminotetrahydrofolate cyclodeaminase: AL1_04570.

## Isoleucine biosynthesis, pyruvate => 2-oxobutanoate (module M00535, complete in this genome)
1. Pyruvate <=> (R)-2-Methylmalate. Acetyl-CoA + Pyruvate + H2O <=> (R)-2-Methylmalate + CoA (R07399, EC 2.3.3.21). Catalysed by (R)-citramalate synthase: AL1_28190.
2. (R)-2-Methylmalate <=> 2-Methylmaleate. (R)-2-Methylmalate <=> 2-Methylmaleate + H2O (R03896, EC 4.2.1.35). Catalysed by 3-isopropylmalate/(R)-2-methylmalate dehydratase large subunit: AL1_28210; 3-isopropylmalate/(R)-2-methylmalate dehydratase small subunit: AL1_28200.
3. 2-Methylmaleate <=> D-erythro-3-Methylmalate. 2-Methylmaleate + H2O <=> D-erythro-3-Methylmalate (R03898, EC 4.2.1.35). Catalysed by 3-isopropylmalate/(R)-2-methylmalate dehydratase large subunit: AL1_28210; 3-isopropylmalate/(R)-2-methylmalate dehydratase small subunit: AL1_28200.
4. D-erythro-3-Methylmalate <=> 2-Oxobutanoate. 2-Oxobutanoate + CO2 + NADH + H+ <=> D-erythro-3-Methylmalate + NAD+ (R00994, EC 1.1.1.85). Catalysed by 3-isopropylmalate dehydrogenase: AL1_28180.

## Pyruvate oxidation, pyruvate => acetyl-CoA (module M00307, complete in this genome)
1. Pyruvate + Thiamin diphosphate => 2-(alpha-Hydroxyethyl)thiamine diphosphate. Pyruvate + Thiamin diphosphate <=> 2-(alpha-Hydroxyethyl)thiamine diphosphate + CO2 (R00014, EC 2.2.1.6). Catalysed by acetolactate synthase I/II/III large subunit: AL1_08310; acetolactate synthase I/III small subunit: AL1_08300.
2. 2-(alpha-Hydroxyethyl)thiamine diphosphate + Enzyme N6-(lipoyl)lysine => [Dihydrolipoyllysine-residue acetyltransferase] S-acetyldihydrolipoyllysine + Thiamin diphosphate. Reaction R03270. No gene is listed for this step.
3. [Dihydrolipoyllysine-residue acetyltransferase] S-acetyldihydrolipoyllysine => Acetyl-CoA + Enzyme N6-(dihydrolipoyl)lysine. Reaction R02569. No gene is listed for this step.
- Alternative to steps 1-3: Pyruvate <=> Acetyl-CoA. Pyruvate + CoA + NAD+ <=> Acetyl-CoA + CO2 + NADH + H+ (R00209, EC 1.2.1.104). Catalysed by dihydrolipoyl dehydrogenase: AL1_07060. Alternatively: 2 Reduced ferredoxin + Acetyl-CoA + CO2 + 2 H+ <=> 2 Oxidized ferredoxin + Pyruvate + CoA (R01196, EC 1.2.7.1, 1.2.7.11). Catalysed by 2-oxoglutarate/2-oxoacid ferredoxin oxidoreductase subunit alpha: AL1_06910; 2-oxoglutarate/2-oxoacid ferredoxin oxidoreductase subunit beta: AL1_00900, AL1_06900; pyruvate-ferredoxin/flavodoxin oxidoreductase: AL1_13430. Alternatively: Pyruvate + CoA + Oxidized flavodoxin <=> Acetyl-CoA + CO2 + Reduced flavodoxin (R10866, EC 1.2.8.1). Catalysed by pyruvate-ferredoxin/flavodoxin oxidoreductase: AL1_13430.
4. Enzyme N6-(dihydrolipoyl)lysine <=> Enzyme N6-(lipoyl)lysine. Enzyme N6-(dihydrolipoyl)lysine + NAD+ <=> Enzyme N6-(lipoyl)lysine + NADH + H+ (R07618, EC 1.8.1.4). Catalysed by dihydrolipoyl dehydrogenase: AL1_07060.

## dTDP-L-Rha biosynthesis, Glc-1P => dTDP-L-Rha (module M00793, complete in this genome)
1. D-Glucose 1-phosphate <=> dTDP-glucose. dTTP + D-Glucose 1-phosphate <=> Diphosphate + dTDP-glucose (R02328, EC 2.7.7.24). Catalysed by glucose-1-phosphate thymidylyltransferase: AL1_04490, AL1_18590.
2. dTDP-glucose <=> dTDP-4-oxo-6-deoxy-D-glucose. dTDP-glucose <=> dTDP-4-oxo-6-deoxy-D-glucose + H2O (R06513, EC 4.2.1.46). Catalysed by dTDP-glucose 4,6-dehydratase: AL1_04460, AL1_18610.
3. dTDP-4-oxo-6-deoxy-D-glucose <=> dTDP-4-dehydro-beta-L-rhamnose (R06514, EC 5.1.3.13). Catalysed by dTDP-4-dehydrorhamnose 3,5-epimerase: AL1_04480.
4. dTDP-4-dehydro-beta-L-rhamnose <=> dTDP-L-rhamnose. dTDP-L-rhamnose + NADP+ <=> dTDP-4-dehydro-beta-L-rhamnose + NADPH + H+ (R02777, EC 1.1.1.133). Catalysed by dTDP-4-dehydrorhamnose reductase: AL1_04470.

## Lipoic acid biosynthesis, plants and bacteria, octanoyl-ACP => dihydrolipoyl-E2/H (module M00881, complete in this genome)
1. Octanoyl-[acp] <=> [Lipoyl-carrier protein E2]-N6-octanoyl-L-lysine. Octanoyl-[acp] + Lipoyl-carrier protein E2 <=> [Lipoyl-carrier protein E2]-N6-octanoyl-L-lysine + Acyl-carrier protein (R12427, EC 2.3.1.181). Catalysed by lipoyl(octanoyl) transferase: AL1_16240.
2. [Lipoyl-carrier protein E2]-N6-octanoyl-L-lysine <=> Enzyme N6-(dihydrolipoyl)lysine. [Lipoyl-carrier protein E2]-N6-octanoyl-L-lysine + [Fe-S] cluster scaffold protein carrying a [4Fe-4S]2+ cluster + 2 S-Adenosyl-L-methionine + 2 Reduced [2Fe-2S] ferredoxin + 8 H+ <=> Enzyme N6-(dihydrolipoyl)lysine + [Fe-S] cluster scaffold protein + 2 Hydrogen sulfide + 4 Fe2+ + 2 L-Methionine + 2 5'-Deoxyadenosine + 2 Oxidized [2Fe-2S] ferredoxin (R12423, EC 2.8.1.8). Catalysed by lipoyl synthase: AL1_16250.
3. From the substrate of step 1: Octanoyl-[acp] <=> [Glycine cleavage system H]-N6-octanoyl-L-lysine. Octanoyl-[acp] + Glycine cleavage system H <=> [Glycine cleavage system H]-N6-octanoyl-L-lysine + Acyl-carrier protein (R12428, EC 2.3.1.181). Catalysed by lipoyl(octanoyl) transferase: AL1_16240.
4. [Glycine cleavage system H]-N6-octanoyl-L-lysine <=> Dihydrolipoylprotein. [Glycine cleavage system H]-N6-octanoyl-L-lysine + [Fe-S] cluster scaffold protein carrying a [4Fe-4S]2+ cluster + 2 S-Adenosyl-L-methionine + 2 Reduced [2Fe-2S] ferredoxin + 8 H+ <=> Dihydrolipoylprotein + [Fe-S] cluster scaffold protein + 2 Hydrogen sulfide + 4 Fe2+ + 2 L-Methionine + 2 5'-Deoxyadenosine + 2 Oxidized [2Fe-2S] ferredoxin (R12424, EC 2.8.1.8). Catalysed by lipoyl synthase: AL1_16250.

## UDP-GalNAcA biosynthesis, UDP-GlcNAc => UDP-GalNAcA (module M01036, complete in this genome)
1. UDP-N-acetyl-alpha-D-glucosamine <=> UDP-N-acetyl-2-amino-2-deoxy-D-glucuronate. UDP-N-acetyl-alpha-D-glucosamine + 2 NAD+ + H2O <=> UDP-N-acetyl-2-amino-2-deoxy-D-glucuronate + 2 NADH + 2 H+ (R00421, EC 1.1.1.136). Catalysed by UDP-N-acetyl-D-glucosamine/UDP-N-acetyl-D-galactosamine dehydrogenase: AL1_18430.
2. UDP-N-acetyl-2-amino-2-deoxy-D-glucuronate <=> UDP-N-acetyl-D-galactosaminuronic acid (R08706, EC 5.1.3.45). Catalysed by UDP-N-acetylglucosamine/UDP-N-acetyl-alpha-D-glucosaminouronate 4-epimerase: AL1_18440.
3. From the substrate of step 1: UDP-N-acetyl-alpha-D-glucosamine <=> UDP-N-acetyl-D-galactosamine (R00418, EC 5.1.3.7). Catalysed by UDP-N-acetylglucosamine/UDP-N-acetyl-alpha-D-glucosaminouronate 4-epimerase: AL1_18440.
4. UDP-N-acetyl-D-galactosamine <=> UDP-N-acetyl-D-galactosaminuronic acid. UDP-N-acetyl-D-galactosamine + 2 NAD+ + H2O <=> UDP-N-acetyl-D-galactosaminuronic acid + 2 NADH + 2 H+ (R06894, EC 1.1.1.-). Catalysed by UDP-N-acetyl-D-glucosamine/UDP-N-acetyl-D-galactosamine dehydrogenase: AL1_18430.

## Phosphatidylethanolamine (PE) biosynthesis, PA => PS => PE (module M00093, complete in this genome)
1. Phosphatidate <=> CDP-diacylglycerol. CTP + Phosphatidate <=> Diphosphate + CDP-diacylglycerol (R01799, EC 2.7.7.41). Catalysed by phosphatidate cytidylyltransferase: AL1_29630.
2. CDP-diacylglycerol <=> Phosphatidylserine. CDP-diacylglycerol + L-Serine <=> CMP + Phosphatidylserine (R01800, EC 2.7.8.8). Catalysed by CDP-diacylglycerol---serine O-phosphatidyltransferase: AL1_30400.
3. Phosphatidylserine <=> Phosphatidylethanolamine. Phosphatidylserine <=> Phosphatidylethanolamine + CO2 (R02055, EC 4.1.1.65). Catalysed by phosphatidylserine decarboxylase: AL1_29620.

## GDP-Man biosynthesis, Fru-6P => GDP-Man (module M01000, complete in this genome)
1. D-Fructose 6-phosphate <=> D-Mannose 6-phosphate. D-Mannose 6-phosphate <=> D-Fructose 6-phosphate (R00772, EC 5.3.1.8). Catalysed by mannose-6-phosphate isomerase: AL1_08260.
2. D-Mannose 6-phosphate <=> D-Mannose 1-phosphate (R01818, EC 5.4.2.8). Catalysed by phosphomannomutase: AL1_05120.
3. D-Mannose 1-phosphate <=> GDP-mannose. GTP + D-Mannose 1-phosphate <=> Diphosphate + GDP-mannose (R00885, EC 2.7.7.13). Catalysed by mannose-1-phosphate guanylyltransferase: AL1_30410.

## CAM (Crassulacean acid metabolism), light (module M00169, complete in this genome)
1. (S)-Malate <=> Pyruvate + CO2. (S)-Malate + NADP+ <=> Pyruvate + CO2 + NADPH + H+ (R00216, EC 1.1.1.40). Catalysed by malate dehydrogenase (oxaloacetate-decarboxylating)(NADP+): AL1_20170.
2. Pyruvate <=> Phosphoenolpyruvate. ATP + Pyruvate + Orthophosphate <=> AMP + Phosphoenolpyruvate + Diphosphate (R00206, EC 2.7.9.1). Catalysed by pyruvate, orthophosphate dikinase: AL1_13210.

## De novo purine biosynthesis, PRPP + glutamine => IMP (module M00048, partly present)
1. 5-Phospho-alpha-D-ribose 1-diphosphate + L-Glutamine <=> 5-Phosphoribosylamine. 5-Phosphoribosylamine + Diphosphate + L-Glutamate <=> L-Glutamine + 5-Phospho-alpha-D-ribose 1-diphosphate + H2O (R01072, EC 2.4.2.14). Catalysed by amidophosphoribosyltransferase: AL1_30750.
2. 5-Phosphoribosylamine <=> 5'-Phosphoribosylglycinamide. ATP + 5-Phosphoribosylamine + Glycine <=> ADP + Orthophosphate + 5'-Phosphoribosylglycinamide (R04144, EC 6.3.4.13). Catalysed by phosphoribosylamine---glycine ligase: AL1_30710.
3. 5'-Phosphoribosylglycinamide <=> 5'-Phosphoribosyl-N-formylglycinamide. 10-Formyltetrahydrofolate + 5'-Phosphoribosylglycinamide <=> Tetrahydrofolate + 5'-Phosphoribosyl-N-formylglycinamide (R04325, EC 2.1.2.2). Catalysed by phosphoribosylglycinamide formyltransferase 1: AL1_30730. Alternatively: Formate + ATP + 5'-Phosphoribosylglycinamide <=> ADP + Orthophosphate + 5'-Phosphoribosyl-N-formylglycinamide (R06974, EC 6.3.1.21). Catalysed by phosphoribosylglycinamide formyltransferase 2: AL1_04830.
4. 5'-Phosphoribosyl-N-formylglycinamide <=> 2-(Formamido)-N1-(5'-phosphoribosyl)acetamidine. ATP + 5'-Phosphoribosyl-N-formylglycinamide + L-Glutamine + H2O <=> ADP + Orthophosphate + 2-(Formamido)-N1-(5'-phosphoribosyl)acetamidine + L-Glutamate (R04463, EC 6.3.5.3). Catalysed by phosphoribosylformylglycinamidine synthase: AL1_30780.
5. 2-(Formamido)-N1-(5'-phosphoribosyl)acetamidine <=> Aminoimidazole ribotide. ATP + 2-(Formamido)-N1-(5'-phosphoribosyl)acetamidine <=> ADP + Orthophosphate + Aminoimidazole ribotide (R04208, EC 6.3.3.1). Catalysed by phosphoribosylformylglycinamidine cyclo-ligase: AL1_30740.
6. Aminoimidazole ribotide <=> 5-Carboxyamino-1-(5-phospho-D-ribosyl)imidazole. ATP + Aminoimidazole ribotide + HCO3- <=> ADP + Orthophosphate + 5-Carboxyamino-1-(5-phospho-D-ribosyl)imidazole (R07404, EC 6.3.4.18). Catalysed by 5-(carboxyamino)imidazole ribonucleotide synthase: AL1_30790.
7. 5-Carboxyamino-1-(5-phospho-D-ribosyl)imidazole <=> 1-(5-Phospho-D-ribosyl)-5-amino-4-imidazolecarboxylate (R07405, EC 5.4.99.18). Catalysed by 5-(carboxyamino)imidazole ribonucleotide mutase: AL1_30800.
8. 1-(5-Phospho-D-ribosyl)-5-amino-4-imidazolecarboxylate <=> 1-(5'-Phosphoribosyl)-5-amino-4-(N-succinocarboxamide)-imidazole. ATP + 1-(5-Phospho-D-ribosyl)-5-amino-4-imidazolecarboxylate + L-Aspartate <=> ADP + Orthophosphate + 1-(5'-Phosphoribosyl)-5-amino-4-(N-succinocarboxamide)-imidazole (R04591, EC 6.3.2.6). Catalysed by phosphoribosylaminoimidazole-succinocarboxamide synthase: AL1_30760.
9. 1-(5'-Phosphoribosyl)-5-amino-4-(N-succinocarboxamide)-imidazole <=> 1-(5'-Phosphoribosyl)-5-amino-4-imidazolecarboxamide. 1-(5'-Phosphoribosyl)-5-amino-4-(N-succinocarboxamide)-imidazole <=> Fumarate + 1-(5'-Phosphoribosyl)-5-amino-4-imidazolecarboxamide (R04559, EC 4.3.2.2). Catalysed by adenylosuccinate lyase: AL1_24020.
10. 1-(5'-Phosphoribosyl)-5-amino-4-imidazolecarboxamide <=> 1-(5'-Phosphoribosyl)-5-formamido-4-imidazolecarboxamide. Reaction R04560 or R06975. No gene is listed for this step.
11. 1-(5'-Phosphoribosyl)-5-formamido-4-imidazolecarboxamide <=> IMP. Reaction R01127. No gene is listed for this step.

## Histidine biosynthesis, PRPP => histidine (module M00026, partly present)
1. 5-Phospho-alpha-D-ribose 1-diphosphate <=> 1-(5-Phospho-D-ribosyl)-ATP. 1-(5-Phospho-D-ribosyl)-ATP + Diphosphate <=> ATP + 5-Phospho-alpha-D-ribose 1-diphosphate (R01071, EC 2.4.2.17). Catalysed by ATP phosphoribosyltransferase: AL1_32290.
2. 1-(5-Phospho-D-ribosyl)-ATP <=> Phosphoribosyl-AMP. 1-(5-Phospho-D-ribosyl)-ATP + H2O <=> Phosphoribosyl-AMP + Diphosphate (R04035, EC 3.6.1.31). Catalysed by phosphoribosyl-AMP cyclohydrolase / phosphoribosyl-ATP pyrophosphohydrolase: AL1_32360.
3. Phosphoribosyl-AMP <=> 5-(5-Phospho-D-ribosylaminoformimino)-1-(5-phosphoribosyl)-imidazole-4-carboxamide. Phosphoribosyl-AMP + H2O <=> 5-(5-Phospho-D-ribosylaminoformimino)-1-(5-phosphoribosyl)-imidazole-4-carboxamide (R04037, EC 3.5.4.19). Catalysed by phosphoribosyl-AMP cyclohydrolase / phosphoribosyl-ATP pyrophosphohydrolase: AL1_32360.
4. 5-(5-Phospho-D-ribosylaminoformimino)-1-(5-phosphoribosyl)-imidazole-4-carboxamide <=> N-(5'-Phospho-D-1'-ribulosylformimino)-5-amino-1-(5''-phospho-D-ribosyl)-4-imidazolecarboxamide (R04640, EC 5.3.1.16). Catalysed by phosphoribosylformimino-5-aminoimidazole carboxamide ribotide isomerase: AL1_32340.
5. N-(5'-Phospho-D-1'-ribulosylformimino)-5-amino-1-(5''-phospho-D-ribosyl)-4-imidazolecarboxamide <=> D-erythro-1-(Imidazol-4-yl)glycerol 3-phosphate. N-(5'-Phospho-D-1'-ribulosylformimino)-5-amino-1-(5''-phospho-D-ribosyl)-4-imidazolecarboxamide + L-Glutamine <=> D-erythro-1-(Imidazol-4-yl)glycerol 3-phosphate + 1-(5'-Phosphoribosyl)-5-amino-4-imidazolecarboxamide + L-Glutamate (R04558, EC 4.3.2.10). Catalysed by imidazole glycerol-phosphate synthase subunit HisF: AL1_32350; imidazole glycerol-phosphate synthase subunit HisH: AL1_32330.
6. D-erythro-1-(Imidazol-4-yl)glycerol 3-phosphate <=> 3-(Imidazol-4-yl)-2-oxopropyl phosphate. D-erythro-1-(Imidazol-4-yl)glycerol 3-phosphate <=> 3-(Imidazol-4-yl)-2-oxopropyl phosphate + H2O (R03457, EC 4.2.1.19). Catalysed by imidazoleglycerol-phosphate dehydratase / histidinol-phosphatase: AL1_32320.
7. 3-(Imidazol-4-yl)-2-oxopropyl phosphate <=> L-Histidinol phosphate. Reaction R03243. No gene is listed for this step.
8. L-Histidinol phosphate <=> L-Histidinol. L-Histidinol phosphate + H2O <=> L-Histidinol + Orthophosphate (R03013, EC 3.1.3.15). Catalysed by imidazoleglycerol-phosphate dehydratase / histidinol-phosphatase: AL1_32320.
9. L-Histidinol <=> L-Histidinal. L-Histidinol + NAD+ <=> L-Histidinal + NADH + H+ (R03012, EC 1.1.1.23). Catalysed by histidinol dehydrogenase: AL1_32300.
10. L-Histidinal <=> L-Histidine. L-Histidinal + H2O + NAD+ <=> L-Histidine + NADH + H+ (R01163, EC 1.1.1.23). Catalysed by histidinol dehydrogenase: AL1_32300.

## Reductive pentose phosphate cycle (Calvin cycle) (module M00165, partly present)
1. CO2 + D-Ribulose 1,5-bisphosphate <=> 3-Phospho-D-glycerate. Reaction R00024. No gene is listed for this step.
2. 3-Phospho-D-glycerate <=> 3-Phospho-D-glyceroyl phosphate. Reaction R01512 (AL1_15750), as in step 7 of module M00001.
3. 3-Phospho-D-glyceroyl phosphate <=> D-Glyceraldehyde 3-phosphate. Reaction R01061 (AL1_24060), as in step 6 of module M00001.
4. D-Glyceraldehyde 3-phosphate <=> Glycerone phosphate. Reaction R01015 (AL1_18110), as in step 5 of module M00001.
5. D-Glyceraldehyde 3-phosphate + Glycerone phosphate <=> D-Fructose 1,6-bisphosphate. Reaction R01068 (AL1_22030, AL1_06580), as in step 4 of module M00001.
6. D-Fructose 1,6-bisphosphate <=> D-Fructose 6-phosphate. Reaction R00762. No gene is listed for this step.
7. D-Fructose 6-phosphate + D-Glyceraldehyde 3-phosphate <=> D-Erythrose 4-phosphate + D-Xylulose 5-phosphate (R01067, EC 2.2.1.1). Catalysed by transketolase: AL1_25370.
8. D-Erythrose 4-phosphate + Glycerone phosphate <=> Sedoheptulose 1,7-bisphosphate. Sedoheptulose 1,7-bisphosphate <=> Glycerone phosphate + D-Erythrose 4-phosphate (R01829, EC 4.1.2.13). Catalysed by fructose-bisphosphate aldolase, class II: AL1_22030; fructose-bisphosphate aldolase, class I: AL1_06580.
9. From the product of step 7: D-Erythrose 4-phosphate + D-Fructose 6-phosphate <=> Sedoheptulose 7-phosphate + D-Glyceraldehyde 3-phosphate. Reaction R08575. No gene is listed for this step.
10. From the product of step 8: Sedoheptulose 1,7-bisphosphate <=> Sedoheptulose 7-phosphate. Reaction R01845. No gene is listed for this step.
11. Sedoheptulose 7-phosphate + D-Glyceraldehyde 3-phosphate <=> D-Ribose 5-phosphate + D-Xylulose 5-phosphate (R01641, EC 2.2.1.1). Catalysed by transketolase: AL1_25370.
12. D-Ribose 5-phosphate <=> D-Ribulose 5-phosphate (R01056, EC 5.3.1.6). Catalysed by ribose 5-phosphate isomerase B: AL1_20880.
13. From the product of step 11: D-Xylulose 5-phosphate <=> D-Ribulose 5-phosphate. D-Ribulose 5-phosphate <=> D-Xylulose 5-phosphate (R01529, EC 5.1.3.1). Catalysed by ribulose-phosphate 3-epimerase: AL1_19960.
14. D-Ribulose 5-phosphate <=> D-Ribulose 1,5-bisphosphate. Reaction R01523. No gene is listed for this step.

## KDO2-lipid A biosynthesis, Raetz pathway, LpxL-LpxM type (module M00060, partly present)
1. UDP-N-acetyl-alpha-D-glucosamine <=> UDP-3-O-(3-hydroxytetradecanoyl)-N-acetylglucosamine. (3R)-3-Hydroxytetradecanoyl-[acyl-carrier protein] + UDP-N-acetyl-alpha-D-glucosamine <=> Acyl-carrier protein + UDP-3-O-(3-hydroxytetradecanoyl)-N-acetylglucosamine (R04567, EC 2.3.1.129). Catalysed by UDP-N-acetylglucosamine acyltransferase: AL1_00750.
2. UDP-3-O-(3-hydroxytetradecanoyl)-N-acetylglucosamine <=> UDP-3-O-(3-hydroxytetradecanoyl)-D-glucosamine. UDP-3-O-(3-hydroxytetradecanoyl)-N-acetylglucosamine + H2O <=> UDP-3-O-(3-hydroxytetradecanoyl)-D-glucosamine + Acetate (R04587, EC 3.5.1.108). Catalysed by UDP-3-O-[3-hydroxymyristoyl] N-acetylglucosamine deacetylase / 3-hydroxyacyl-[acyl-carrier-protein] dehydratase: AL1_00760.
3. UDP-3-O-(3-hydroxytetradecanoyl)-D-glucosamine <=> UDP-2,3-bis(3-hydroxytetradecanoyl)glucosamine. UDP-3-O-(3-hydroxytetradecanoyl)-D-glucosamine + (3R)-3-Hydroxytetradecanoyl-[acyl-carrier protein] <=> UDP-2,3-bis(3-hydroxytetradecanoyl)glucosamine + Acyl-carrier protein (R04550, EC 2.3.1.191). Catalysed by UDP-3-O-[3-hydroxymyristoyl] glucosamine N-acyltransferase: AL1_25050.
4. UDP-2,3-bis(3-hydroxytetradecanoyl)glucosamine <=> Lipid X. UDP-2,3-bis(3-hydroxytetradecanoyl)glucosamine + H2O <=> UMP + Lipid X (R04549, EC 3.6.1.54). Catalysed by UDP-2,3-diacylglucosamine hydrolase: AL1_26690.
5. UDP-2,3-bis(3-hydroxytetradecanoyl)glucosamine + Lipid X <=> Lipid A disaccharide. Reaction R04606. No gene is listed for this step.
6. Lipid A disaccharide <=> 2,3,2'3'-Tetrakis(3-hydroxytetradecanoyl)-D-glucosaminyl-1,6-beta-D-glucosamine 1,4'-bisphosphate. ATP + Lipid A disaccharide <=> ADP + 2,3,2'3'-Tetrakis(3-hydroxytetradecanoyl)-D-glucosaminyl-1,6-beta-D-glucosamine 1,4'-bisphosphate (R04657, EC 2.7.1.130). Catalysed by tetraacyldisaccharide 4'-kinase: AL1_21080.
7. 2,3,2'3'-Tetrakis(3-hydroxytetradecanoyl)-D-glucosaminyl-1,6-beta-D-glucosamine 1,4'-bisphosphate <=> 3-Deoxy-D-manno-octulosonyl-lipid IV(A). 2,3,2'3'-Tetrakis(3-hydroxytetradecanoyl)-D-glucosaminyl-1,6-beta-D-glucosamine 1,4'-bisphosphate + CMP-3-deoxy-D-manno-octulosonate <=> 3-Deoxy-D-manno-octulosonyl-lipid IV(A) + CMP (R04658, EC 2.4.99.12). Catalysed by 3-deoxy-D-manno-octulosonic-acid transferase: AL1_13050.
8. 3-Deoxy-D-manno-octulosonyl-lipid IV(A) <=> KDO2-lipid IVA. 3-Deoxy-D-manno-octulosonyl-lipid IV(A) + CMP-3-deoxy-D-manno-octulosonate <=> KDO2-lipid IVA + CMP (R05074, EC 2.4.99.13). Catalysed by 3-deoxy-D-manno-octulosonic-acid transferase: AL1_13050.
9. KDO2-lipid IVA <=> Lauroyl-KDO2-lipid IV(A). Dodecanoyl-[acyl-carrier protein] + KDO2-lipid IVA <=> Lauroyl-KDO2-lipid IV(A) + Acyl-carrier protein (R05146, EC 2.3.1.241). Catalysed by Kdo2-lipid IVA lauroyltransferase/acyltransferase: AL1_11510.
10. Lauroyl-KDO2-lipid IV(A) <=> KDO2-lipid A. Reaction R05075. No gene is listed for this step.

## Lysine biosynthesis, succinyl-DAP pathway, aspartate => lysine (module M00016, partly present)
1. L-Aspartate <=> 4-Phospho-L-aspartate. ATP + L-Aspartate <=> ADP + 4-Phospho-L-aspartate (R00480, EC 2.7.2.4). Catalysed by aspartate kinase: AL1_23220.
2. 4-Phospho-L-aspartate <=> L-Aspartate 4-semialdehyde. L-Aspartate 4-semialdehyde + Orthophosphate + NADP+ <=> 4-Phospho-L-aspartate + NADPH + H+ (R02291, EC 1.2.1.11). Catalysed by aspartate-semialdehyde dehydrogenase: AL1_23320.
3. L-Aspartate 4-semialdehyde <=> (2S,4S)-4-Hydroxy-2,3,4,5-tetrahydrodipicolinate. L-Aspartate 4-semialdehyde + Pyruvate <=> (2S,4S)-4-Hydroxy-2,3,4,5-tetrahydrodipicolinate + H2O (R10147, EC 4.3.3.7). Catalysed by 4-hydroxy-tetrahydrodipicolinate synthase: AL1_02890.
4. (2S,4S)-4-Hydroxy-2,3,4,5-tetrahydrodipicolinate <=> 2,3,4,5-Tetrahydrodipicolinate. 2,3,4,5-Tetrahydrodipicolinate + NAD+ + H2O <=> (2S,4S)-4-Hydroxy-2,3,4,5-tetrahydrodipicolinate + NADH + H+ (R04198, EC 1.17.1.8). Catalysed by 4-hydroxy-tetrahydrodipicolinate reductase: AL1_27730. Alternatively: 2,3,4,5-Tetrahydrodipicolinate + NADP+ + H2O <=> (2S,4S)-4-Hydroxy-2,3,4,5-tetrahydrodipicolinate + NADPH + H+ (R04199, EC 1.17.1.8). Catalysed by 4-hydroxy-tetrahydrodipicolinate reductase: AL1_27730.
5. 2,3,4,5-Tetrahydrodipicolinate <=> N-Succinyl-2-L-amino-6-oxoheptanedioate. Succinyl-CoA + 2,3,4,5-Tetrahydrodipicolinate + H2O <=> CoA + N-Succinyl-2-L-amino-6-oxoheptanedioate (R04365, EC 2.3.1.117). Catalysed by 2,3,4,5-tetrahydropyridine-2,6-dicarboxylate N-succinyltransferase: AL1_23200.
6. N-Succinyl-2-L-amino-6-oxoheptanedioate <=> N-Succinyl-LL-2,6-diaminoheptanedioate. N-Succinyl-LL-2,6-diaminoheptanedioate + 2-Oxoglutarate <=> N-Succinyl-2-L-amino-6-oxoheptanedioate + L-Glutamate (R04475, EC 2.6.1.17). Catalysed by acetylornithine/N-succinyldiaminopimelate aminotransferase: AL1_17570.
7. N-Succinyl-LL-2,6-diaminoheptanedioate <=> LL-2,6-Diaminoheptanedioate. Reaction R02734. No gene is listed for this step.
8. LL-2,6-Diaminoheptanedioate <=> meso-2,6-Diaminoheptanedioate. Reaction R02735. No gene is listed for this step.
9. meso-2,6-Diaminoheptanedioate <=> L-Lysine. meso-2,6-Diaminoheptanedioate <=> L-Lysine + CO2 (R00451, EC 4.1.1.20). Catalysed by diaminopimelate decarboxylase: AL1_05600.

## Reductive citrate cycle (Arnon-Buchanan cycle) (module M00173, partly present)
1. Acetyl-CoA <=> Pyruvate. Reaction R01196 (AL1_06910, AL1_00900, AL1_06900, AL1_13430), as in the alternative to steps 1-3 of module M00307. Alternatively: Reaction R10866 (AL1_13430), as in the alternative to steps 1-3 of module M00307.
2. Pyruvate <=> Phosphoenolpyruvate. Reaction R00206 (AL1_13210), as in step 2 of module M00169.
3. Phosphoenolpyruvate <=> Oxaloacetate. Reaction R00345. No gene is listed for this step.
- Alternative to steps 2-3: Pyruvate <=> Oxaloacetate. ATP + Pyruvate + HCO3- <=> ADP + Orthophosphate + Oxaloacetate (R00344, EC 6.4.1.1). Catalysed by pyruvate carboxylase subunit B: AL1_04250.
4. Oxaloacetate <=> (S)-Malate. (S)-Malate + NAD+ <=> Oxaloacetate + NADH + H+ (R00342, EC 1.1.1.37). Catalysed by malate dehydrogenase: AL1_22080, AL1_23160.
5. (S)-Malate <=> Fumarate. (S)-Malate <=> Fumarate + H2O (R01082, EC 4.2.1.2). Catalysed by fumarate hydratase, class I: AL1_22040.
6. Fumarate <=> Succinate. Quinone + Succinate <=> Hydroquinone + Fumarate (R02164, EC 1.3.5.1). Catalysed by succinate dehydrogenase flavoprotein subunit: AL1_31820; succinate dehydrogenase iron-sulfur subunit: AL1_31830; succinate dehydrogenase cytochrome b subunit: AL1_31810.
7. Succinate <=> Succinyl-CoA. Reaction R00405. No gene is listed for this step.
8. Succinyl-CoA <=> 2-Oxoglutarate. 2 Reduced ferredoxin + Succinyl-CoA + CO2 + 2 H+ <=> 2 Oxidized ferredoxin + 2-Oxoglutarate + CoA (R01197, EC 1.2.7.11, 1.2.7.3). Catalysed by 2-oxoglutarate/2-oxoacid ferredoxin oxidoreductase subunit alpha: AL1_06910; 2-oxoglutarate/2-oxoacid ferredoxin oxidoreductase subunit beta: AL1_00900, AL1_06900; 2-oxoglutarate ferredoxin oxidoreductase subunit delta: AL1_06920; 2-oxoglutarate ferredoxin oxidoreductase subunit gamma: AL1_06890.
9. 2-Oxoglutarate <=> Isocitrate. Reaction R00267. No gene is listed for this step.
10. Isocitrate <=> cis-Aconitate. Reaction R01900. No gene is listed for this step.
11. cis-Aconitate <=> Citrate. Reaction R01325. No gene is listed for this step.
12. Citrate <=> (3S)-Citryl-CoA. Reaction R01322. No gene is listed for this step.
13. (3S)-Citryl-CoA <=> Oxaloacetate + Acetyl-CoA. Reaction R00354. No gene is listed for this step.

## Methionine biosynthesis, aspartate => homoserine => methionine (module M00017, partly present)
1. L-Aspartate <=> 4-Phospho-L-aspartate. Reaction R00480 (AL1_23220), as in step 1 of module M00016.
2. 4-Phospho-L-aspartate <=> L-Aspartate 4-semialdehyde. Reaction R02291 (AL1_23320), as in step 2 of module M00016.
3. L-Aspartate 4-semialdehyde <=> L-Homoserine. L-Homoserine + NAD+ <=> L-Aspartate 4-semialdehyde + NADH + H+ (R01773, EC 1.1.1.3). Catalysed by homoserine dehydrogenase: AL1_06700. Alternatively: L-Homoserine + NADP+ <=> L-Aspartate 4-semialdehyde + NADPH + H+ (R01775, EC 1.1.1.3). Catalysed by homoserine dehydrogenase: AL1_06700.
4. L-Homoserine <=> O-Succinyl-L-homoserine. Succinyl-CoA + L-Homoserine <=> CoA + O-Succinyl-L-homoserine (R01777, EC 2.3.1.46). Catalysed by homoserine O-acetyltransferase/O-succinyltransferase: AL1_06680.
5. O-Succinyl-L-homoserine <=> L-Cystathionine. Reaction R03260. No gene is listed for this step.
6. From the product of step 3: L-Homoserine <=> O-Phospho-L-homoserine. Reaction R01771. No gene is listed for this step.
7. O-Phospho-L-homoserine <=> L-Cystathionine. Reaction R13363. No gene is listed for this step.
8. L-Cystathionine <=> L-Homocysteine. L-Cystathionine + H2O <=> L-Homocysteine + Ammonia + Pyruvate (R01286, EC 4.4.1.13). Catalysed by cysteine-S-conjugate beta-lyase: AL1_04650.
9. L-Homocysteine <=> L-Methionine. 5-Methyltetrahydrofolate + L-Homocysteine <=> Tetrahydrofolate + L-Methionine (R00946, EC 2.1.1.13). Catalysed by 5-methyltetrahydrofolate--homocysteine methyltransferase: AL1_25320.

## C5 isoprenoid biosynthesis, non-mevalonate pathway (module M00096, partly present)
1. D-Glyceraldehyde 3-phosphate + Pyruvate <=> 1-Deoxy-D-xylulose 5-phosphate. Reaction R05636. No gene is listed for this step.
2. 1-Deoxy-D-xylulose 5-phosphate <=> 2-C-Methyl-D-erythritol 4-phosphate. 2-C-Methyl-D-erythritol 4-phosphate + NADP+ <=> 1-Deoxy-D-xylulose 5-phosphate + NADPH + H+ (R05688, EC 1.1.1.267). Catalysed by 1-deoxy-D-xylulose-5-phosphate reductoisomerase: AL1_02480.
3. 2-C-Methyl-D-erythritol 4-phosphate <=> 4-(Cytidine 5'-diphospho)-2-C-methyl-D-erythritol. 2-C-Methyl-D-erythritol 4-phosphate + CTP <=> 4-(Cytidine 5'-diphospho)-2-C-methyl-D-erythritol + Diphosphate (R05633, EC 2.7.7.60). Catalysed by 2-C-methyl-D-erythritol 4-phosphate cytidylyltransferase: AL1_21120.
4. 4-(Cytidine 5'-diphospho)-2-C-methyl-D-erythritol <=> 2-Phospho-4-(cytidine 5'-diphospho)-2-C-methyl-D-erythritol. 4-(Cytidine 5'-diphospho)-2-C-methyl-D-erythritol + ATP <=> 2-Phospho-4-(cytidine 5'-diphospho)-2-C-methyl-D-erythritol + ADP (R05634, EC 2.7.1.148). Catalysed by 4-diphosphocytidyl-2-C-methyl-D-erythritol kinase: AL1_20900.
